# Cardiolipin Biosynthesis CL(i-14:0/a-15:0/i-14:0/i-18:0) (SMP0061311, PW062262)

Organism: Homo sapiens
Category: Metabolite Pathway / Disease

## Description
Cardiolipin (CL) is an important component of the inner mitochondrial membrane where it constitutes about 20% of the total lipid composition. It is essential for the optimal function of numerous enzymes that are involved in mitochondrial energy metabolism. (Wikipedia) Cardiolipin biosynthesis occurs mainly in the mitochondria, but there also exists an alternative synthesis route for CDP-diacylglycerol that takes place in the endoplasmic reticulum. This second route may supplement this pathway. All membrane-localized enzymes are coloured dark green in the image. First, dihydroxyacetone phosphate (or glycerone phosphate) from glycolysis is used by the cytosolic enzyme glycerol-3-phosphate dehydrogenase [NAD(+)] to synthesize sn-glycerol 3-phosphate. Second, the mitochondrial outer membrane enzyme glycerol-3-phosphate acyltransferase esterifies an acyl-group to the sn-1 position of sn-glycerol 3-phosphate to form 1-acyl-sn-glycerol 3-phosphate (lysophosphatidic acid or LPA). Third, the enzyme 1-acyl-sn-glycerol-3-phosphate acyltransferase converts LPA into phosphatidic acid (PA or 1,2-diacyl-sn-glycerol 3-phosphate) by esterifying an acyl-group to the sn-2 position of the glycerol backbone. PA is then transferred to the inner mitochondrial membrane to continue cardiolipin synthesis. Fourth, magnesium-dependent phosphatidate cytidylyltransferase catalyzes the conversion of PA into CDP-diacylglycerol. Fifth, CDP-diacylglycerol--glycerol-3-phosphate 3-phosphatidyltransferase synthesizes phosphatidylglycerophosphate (PGP). Sixth, phosphatidylglycerophosphatase and protein-tyrosine phosphatase dephosphorylates PGP to form phosphatidylglycerol (PG). Last, cardiolipin synthase catalyzes the synthesis of cardiolipin by transferring a phosphatidyl group from a second CDP-diacylglycerol to PG. It requires a divalent metal cation cofactor. Newly synthesized cardiolipins undergo remodeling, a process carried out by the enzyme tafazzin. A mutated tafazzin gene disrupts this post-synthetic remodeling and causes Barth syndrome (BTHS), an X-linked human disease (PMID: 16973164). BTHS patients seem to lack acyl specificity and consequently, many potential cardiolipin species can exist (PMID: 16226238).

## Steps
1. NADH + Dihydroxyacetone phosphate + Hydrogen Ion => NAD + Glycerol 3-phosphate; catalyst: Glycerol-3-phosphate dehydrogenase [NAD(+)], cytoplasmic (GPD1)
2. Isotetradecanoyl-CoA + Glycerol 3-phosphate => Coenzyme A + LPA(i-14:0/0:0); catalyst: Glycerol-3-phosphate acyltransferase 1, mitochondrial (GPAM)
3. LPA(i-14:0/0:0) + Anteisopentadecanoyl-CoA => Coenzyme A + PA(i-14:0/a-15:0); catalyst: 1-acyl-sn-glycerol-3-phosphate acyltransferase epsilon (AGPAT5)
4. Cytidine triphosphate + PA(i-14:0/a-15:0) => CDP-DG(i-14:0/a-15:0) + Pyrophosphate; catalyst: Phosphatidate cytidylyltransferase 2 (CDS2); EC 2.7.7.41
5. CDP-DG(i-14:0/a-15:0) + Glycerol 3-phosphate => Cytidine monophosphate + PGP(i-14:0/a-15:0); catalyst: CDP-diacylglycerol--glycerol-3-phosphate 3-phosphatidyltransferase, mitochondrial (PGS1); EC 2.7.8.5
6. Water + PGP(i-14:0/a-15:0) => PG(i-14:0/a-15:0) + Phosphate; catalyst: Phosphatidylglycerophosphatase and protein-tyrosine phosphatase 1 (PTPMT1)
7. CDP-DG(i-14:0/i-18:0) + PG(i-14:0/a-15:0) => Cytidine monophosphate + CL(i-14:0/a-15:0/i-14:0/i-18:0); catalyst: Cardiolipin synthase (CRLS1)

## Linked pathways
Glycolysis via Dihydroxyacetone phosphate

## Proteins
Phosphatidate cytidylyltransferase 2 (CDS2, O95674); Cardiolipin synthase (CRLS1, Q9UJA2); CDP-diacylglycerol--glycerol-3-phosphate 3-phosphatidyltransferase, mitochondrial (PGS1, Q32NB8); Glycerol-3-phosphate acyltransferase 1, mitochondrial (GPAM, Q9HCL2); Glycerol-3-phosphate dehydrogenase [NAD(+)], cytoplasmic (GPD1, P21695); Phosphatidylglycerophosphatase and protein-tyrosine phosphatase 1 (PTPMT1, Q8WUK0); 1-acyl-sn-glycerol-3-phosphate acyltransferase epsilon (AGPAT5, Q9NUQ2)

## Metabolites
Anteisopentadecanoyl-CoA; CDP-DG(i-14:0/a-15:0); CDP-DG(i-14:0/i-18:0); CL(i-14:0/a-15:0/i-14:0/i-18:0); Coenzyme A; Cytidine monophosphate; Cytidine triphosphate; Dihydroxyacetone phosphate; Glycerol 3-phosphate; Hydrogen Ion; Isotetradecanoyl-CoA; LPA(i-14:0/0:0); NAD; NADH; PA(i-14:0/a-15:0); PG(i-14:0/a-15:0); PGP(i-14:0/a-15:0); Phosphate; Pyrophosphate; Water

## References
PMID 16678169, PMID 21173190, PMID 22409430, PMID 18238778, PMID 16460752, PMID 24549054, PMID 7772607, PMID 14702039, PMID 17974005